bin.57 (ParkinsonLab/Chicken_microbiome): chitin degradation II (Vibrio)
Organism: an organism or community that the file does not name
8 reactions and 1 gene.

- H2O + Chitobiose -> 2 N-Acetyl-D-glucosamine in the cytosol. chitobiose N-acetylglucosaminohydrolase (EC 3.2.1.52, 3.2.1.29, 3.2.1.30), encoded by k141_691421_2686_1235.
- H2O + GA2 -> LacCer + N-Acetyl-D-chondrosamine in the cytosol. beta-D-Galactosyl-1,4-beta-D-glucosylceramide N-acetylhexosaminohydrolase (EC 3.2.1.52, 3.2.1.29, 3.2.1.30), encoded by k141_691421_2686_1235.
- H2O + Globoside -> N-Acetyl-D-chondrosamine + Trihexosylceramide in the cytosol. Trihexosylceramide N-acetylhexosaminohydrolase (EC 3.2.1.52, 3.2.1.29, 3.2.1.30), encoded by k141_691421_2686_1235.
- H2O + GM2 -> N-Acetyl-D-chondrosamine + GM3 in the cytosol. N-Acetyl-D-galactosaminyl-(N-acetylneuraminyl)-D-galactosyl-D- glucosylceramide N-acetylhexosaminohydrolase (EC 3.2.1.52, 3.2.1.29, 3.2.1.30), encoded by k141_691421_2686_1235.
- H2O + Chitobiose -> 2 N-Acetyl-beta-D-glucosamine in the cytosol. chitobiose N-acetylglucosaminohydrolase (EC 3.2.1.52, 3.2.1.29, 3.2.1.30), encoded by k141_691421_2686_1235.
- H2O + GA2 -> LacCer + N-Acetyl-beta-D-galactosamine in the cytosol. beta-D-Galactosyl-1,4-beta-D-glucosylceramide N-acetylhexosaminohydrolase (EC 3.2.1.52, 3.2.1.29, 3.2.1.30), encoded by k141_691421_2686_1235.
- H2O + Globoside -> Trihexosylceramide + N-Acetyl-beta-D-galactosamine in the cytosol. Trihexosylceramide N-acetylhexosaminohydrolase (EC 3.2.1.52, 3.2.1.29, 3.2.1.30), encoded by k141_691421_2686_1235.
- H2O + GM2 -> GM3 + N-Acetyl-beta-D-galactosamine in the cytosol. N-Acetyl-D-galactosaminyl-(N-acetylneuraminyl)-D-galactosyl-D- glucosylceramide N-acetylhexosaminohydrolase (EC 3.2.1.52, 3.2.1.29, 3.2.1.30), encoded by k141_691421_2686_1235.